bg11-EX_photon_e:478.046-treatment_7h_40.5Context_Model (extrevaro/e-merlin): Inorganic Ion Transport and Metabolism
Organism: an organism or community that the file does not name
14 reactions and 48 genes.
The model file names no subsystems; reactions are grouped by the subsystem or pathway that their identifiers have in BiGG, VMH, KEGG or MetaCyc, so a group may be only a fragment of its pathway.

1. O2 transport via diffusion (periplasm) (O2tpp)
   O2 [periplasm] <-> O2 [cytosol]

2. Potassium transport in via proton symport (periplasm) (Kt2pp)
   H+ [periplasm] + Potassium [periplasm] -> H+ [cytosol] + Potassium [cytosol]
   Genes: SGL_RS09315 and SGL_RS13035 and SGL_RS16795

3. Sulfate transport via ABC system (periplasm) (SULabcpp), EC 3.6.3.25
   H2O [cytosol] + ATP C10H12N5O13P3 [cytosol] + Sulfate [periplasm] -> ADP C10H12N5O10P2 [cytosol] + H+ [cytosol] + Phosphate [cytosol] + Sulfate [cytosol]
   Genes: SGL_RS17140 and SGL_RS17150 and SGL_RS17155 and SGL_RS17160

4. Calcium (Ca+2) transport out via proton antiport (periplasm) (CA2t3pp)
   H+ [periplasm] + Calcium [cytosol] -> H+ [cytosol] + Calcium [periplasm]
   Genes: SGL_RS10015

5. Molybdate transport via ABC system (periplasm) (MOBDabcpp), EC 3.6.3.29
   H2O [cytosol] + ATP C10H12N5O13P3 [cytosol] + Molybdate [periplasm] -> ADP C10H12N5O10P2 [cytosol] + H+ [cytosol] + Phosphate [cytosol] + Molybdate [cytosol]
   Genes: SGL_RS16430 and SGL_RS16435

6. Iron (II) transport via ABC system (periplasm) (FE2abcpp)
   H2O [cytosol] + ATP C10H12N5O13P3 [cytosol] + Fe2+ [periplasm] -> ADP C10H12N5O10P2 [cytosol] + H+ [cytosol] + Phosphate [cytosol] + Fe2+ [cytosol]
   Genes: SGL_RS05125

7. Iron (III) transport via ABC system (periplasm to cytoplasm) (FE3abcpp), EC 3.6.3.30
   H2O [cytosol] + ATP C10H12N5O13P3 [cytosol] + Iron (Fe3+) [periplasm] -> ADP C10H12N5O10P2 [cytosol] + H+ [cytosol] + Phosphate [cytosol] + Iron (Fe3+) [cytosol]
   Genes: (SGL_RS03245 and SGL_RS10355 and SGL_RS12585 and SGL_RS15495) or (SGL_RS09035 and SGL_RS09040 and SGL_RS09045 and SGL_RS10355)

8. Sodium transport out via proton antiport (cytoplasm to periplasm) (NAt3pp)
   H+ [periplasm] + Sodium [cytosol] <-> H+ [cytosol] + Sodium [periplasm]
   Genes: SGL_RS04015 or SGL_RS08850 or SGL_RS11825 or SGL_RS14155 or SGL_RS14400 or SGL_RS14920

9. Magnesium (Mg+2) ABC transporter (ubtake, periplasm) (MG2uabcpp), EC 3.6.3.2
   H2O [cytosol] + ATP C10H12N5O13P3 [cytosol] + Magnesium [periplasm] -> ADP C10H12N5O10P2 [cytosol] + H+ [cytosol] + Phosphate [cytosol] + Magnesium [cytosol]
   Genes: SGL_RS06105 and SGL_RS13435

10. Phosphate transport via ABC system (uptake, periplasm) (PIuabcpp), EC 3.6.3.27
   H2O [cytosol] + ATP C10H12N5O13P3 [cytosol] + Phosphate [periplasm] -> ADP C10H12N5O10P2 [cytosol] + H+ [cytosol] + 2 Phosphate [cytosol]
   Genes: (SGL_RS08390 and SGL_RS08395 and SGL_RS08400 and SGL_RS08405) or (SGL_RS14180 and SGL_RS14185 and SGL_RS14190 and SGL_RS14195 and SGL_RS14200 and SGL_RS14205 and SGL_RS15060)

11. Zinc (Zn+2) ABC transporter, efflux (periplasm) (ZN2abcpp), EC 3.6.3.5
   H2O [cytosol] + ATP C10H12N5O13P3 [cytosol] + Zinc [cytosol] -> ADP C10H12N5O10P2 [cytosol] + H+ [cytosol] + Phosphate [cytosol] + Zinc [periplasm]
   Genes: SGL_RS16085 or SGL_RS16100

12. Zinc (Zn+2) transport via ABC system (periplasm) (ZNabcpp), EC 3.6.3.5
   H2O [cytosol] + ATP C10H12N5O13P3 [cytosol] + Zinc [periplasm] -> ADP C10H12N5O10P2 [cytosol] + H+ [cytosol] + Phosphate [cytosol] + Zinc [cytosol]
   Genes: SGL_RS04620 and SGL_RS04625 and SGL_RS04630

13. Cobalt (Co+2) ABC transporter (periplasm) (COBALT2abcpp)
   H2O [cytosol] + ATP C10H12N5O13P3 [cytosol] + Co2+ [cytosol] -> ADP C10H12N5O10P2 [cytosol] + H+ [cytosol] + Phosphate [cytosol] + Co2+ [periplasm]
   Genes: SGL_RS16085 or (SGL_RS08060 and SGL_RS10365 and SGL_RS13290 and SGL_RS14425 and SGL_RS14430 and SGL_RS14435)

14. Cobalt II transport via ABC system periplasm I (Cobalt2abcppI)
   H2O [cytosol] + ATP C10H12N5O13P3 [cytosol] + Co2+ [periplasm] -> ADP C10H12N5O10P2 [cytosol] + H+ [cytosol] + Phosphate [cytosol] + Co2+ [cytosol]
   Genes: SGL_RS08060 and SGL_RS10365 and SGL_RS13290 and SGL_RS14425 and SGL_RS14430 and SGL_RS14435

Genes: SGL_RS09315, SGL_RS13035, SGL_RS16795, SGL_RS17140, SGL_RS17150, SGL_RS17155, SGL_RS17160, SGL_RS16085, SGL_RS16100, SGL_RS08060, SGL_RS10365, SGL_RS13290, SGL_RS14425, SGL_RS14430, SGL_RS14435, SGL_RS10015, SGL_RS16430, SGL_RS16435, SGL_RS05125, SGL_RS03245, SGL_RS10355, SGL_RS12585, SGL_RS15495, SGL_RS09035, SGL_RS09040, SGL_RS09045, SGL_RS04015, SGL_RS08850, SGL_RS11825, SGL_RS14155, SGL_RS14400, SGL_RS14920, SGL_RS06105, SGL_RS13435, SGL_RS04620, SGL_RS04625, SGL_RS04630, SGL_RS08390, SGL_RS08395, SGL_RS08400, SGL_RS08405, SGL_RS14180, SGL_RS14185, SGL_RS14190, SGL_RS14195, SGL_RS14200, SGL_RS14205, SGL_RS15060